L-glutamate degradation V (via hydroxyglutarate) in an organism or community that the file does not name
Subsystem of C_beijerinckii_791 (DriesClose/Validation-PaRMMoSaHN), a genome-scale metabolic model of an organism or community that the file does not name. It holds 33 reactions and 27 genes.

1. (S)-3-Hydroxybutanoyl-CoA:NAD+ oxidoreductase (rxn01451_c0), EC 1.1.1.35
   NAD + (S)-3-Hydroxybutyryl-CoA ⇌ H+ + NADH + Acetoacetyl-CoA  (cytosol)
   Genes: HFBJIN_01740 or HFBJIN_19555

2. Acetyl-CoA:acetyl-CoA C-acetyltransferase (rxn00178_c0), EC 2.3.1.16, 2.3.1.9
   2 Acetyl-CoA ⇌ CoA + Acetoacetyl-CoA  (cytosol)
   Genes: HFBJIN_02335 or HFBJIN_18645

3. Acetoacetyl-CoA:acetate CoA-transferase (rxn00990_c0), EC 2.8.3.1, 2.8.3.8
   Acetate + Acetoacetyl-CoA ⇌ Acetyl-CoA + Acetoacetate  (cytosol)
   Genes: (HFBJIN_10585 or HFBJIN_13685 or HFBJIN_15125 or HFBJIN_17070 or HFBJIN_17395 or HFBJIN_19550 or HFBJIN_19620 or HFBJIN_23095) and (HFBJIN_13680 or HFBJIN_15120 or HFBJIN_19625)

4. butanoyl-CoA:acetyl-CoA C-butanoyltransferase (rxn00874_c0), EC 2.3.1.9, 2.3.1.16
   Acetyl-CoA + Butyryl-CoA ⇌ CoA + 3-Oxohexanoyl-CoA  (cytosol)
   Genes: HFBJIN_02335 or HFBJIN_18645

5. (S)-Hydroxyhexanoyl-CoA:NAD+ oxidoreductase (rxn03249_c0), EC 1.1.1.35
   NAD + (S)-Hydroxyhexanoyl-CoA ⇌ H+ + NADH + 3-Oxohexanoyl-CoA  (cytosol)
   Genes: HFBJIN_01740 or HFBJIN_05825 or HFBJIN_19555

6. Butanoyl-CoA:acetate CoA-transferase (rxn00875_c0), EC 2.8.3.1, 2.8.3.8
   Acetate + Butyryl-CoA ⇌ Acetyl-CoA + Butyrate  (cytosol)
   Genes: (HFBJIN_10585 or HFBJIN_13685 or HFBJIN_15125 or HFBJIN_17070 or HFBJIN_17395 or HFBJIN_19550 or HFBJIN_19620 or HFBJIN_23095) and (HFBJIN_13680 or HFBJIN_15120 or HFBJIN_19625)

7. 3-hydroxy-5-oxohexanoyl-CoA:acetate CoA-transferase (rxn07623_c0), EC 2.8.3.1, 2.8.3.8
   H+ + Acetyl-CoA + 3-Hydroxy-5-oxohexanoate ⇌ Acetate + 3-Hydroxy-5-oxohexanoyl-CoA  (cytosol)
   Genes: (HFBJIN_10585 or HFBJIN_13685 or HFBJIN_15125 or HFBJIN_17070 or HFBJIN_17395 or HFBJIN_19550 or HFBJIN_19620 or HFBJIN_23095) and (HFBJIN_13680 or HFBJIN_15120 or HFBJIN_19625)

8. Acyl-CoA:acetate CoA-transferase (rxn05833_c0), EC 2.8.3.1, 2.8.3.8
   Acetate + Acyl-CoA → H+ + Acetyl-CoA + Alkanate  (cytosol)
   Genes: (HFBJIN_10585 or HFBJIN_13685 or HFBJIN_15125 or HFBJIN_17070 or HFBJIN_17395 or HFBJIN_19550 or HFBJIN_19620 or HFBJIN_23095) and (HFBJIN_13680 or HFBJIN_15120 or HFBJIN_19625)

9. Acetyl-CoA:hexanoate-CoA transferase (rxn08733_c0), EC 2.8.3.1, 2.8.3.8
   Acetyl-CoA + Hexanoate ⇌ Acetate + Hexanoyl-CoA  (cytosol)
   Genes: (HFBJIN_10585 or HFBJIN_13685 or HFBJIN_15125 or HFBJIN_17070 or HFBJIN_17395 or HFBJIN_19550 or HFBJIN_19620 or HFBJIN_23095) and (HFBJIN_13680 or HFBJIN_15120 or HFBJIN_19625)

10. (S)-3-Hydroxybutanoyl-CoA hydro-lyase (rxn02167_c0), EC 4.2.1.55
   (S)-3-Hydroxybutyryl-CoA ⇌ H2O + Crotonyl-CoA  (cytosol)
   Genes: HFBJIN_01720 or HFBJIN_10555 or HFBJIN_23100

11. (3R)-3-Hydroxybutanoyl-CoA hydro-lyase (rxn02168_c0), EC 4.2.1.55
   (R)-3-Hydroxybutanoyl-CoA ⇌ H2O + Crotonyl-CoA  (cytosol)
   Genes: HFBJIN_01720 or HFBJIN_10555 or HFBJIN_23100

12. rxn03874 (rxn03874_c0), EC 4.2.1.55
   H2O + H+ + Crotonyl-CoA ⇌ 3-Hydroxybutanoyl-CoA  (cytosol)
   Genes: HFBJIN_01720 or HFBJIN_10555 or HFBJIN_23100

13. Butyryl-CoA dehydrogenase (Etf complex) (rxn90001_c0), EC 1.3.1.109
   2 NADH + Crotonyl-CoA + 2 Oxidizedferredoxin → 2 NAD + Butyryl-CoA + 2 Reducedferredoxin  (cytosol)
   Genes: (HFBJIN_01665 or HFBJIN_01730 or HFBJIN_10565) and (HFBJIN_01670 or HFBJIN_01735 or HFBJIN_10570 or HFBJIN_14935)

14. (S)-3-Hydroxyhexadecanoyl-CoA:NAD+ oxidoreductase (rxn03239_c0), EC 1.1.1.35
   NAD + (S)-3-Hydroxyhexadecanoyl-CoA ⇌ H+ + NADH + 3-Oxopalmitoyl-CoA  (cytosol)
   Genes: HFBJIN_01740 or HFBJIN_05825 or HFBJIN_19555

15. (S)-3-Hydroxydodecanoyl-CoA:NAD+ oxidoreductase (rxn03242_c0), EC 1.1.1.35
   NAD + (S)-3-Hydroxydodecanoyl-CoA ⇌ H+ + NADH + 3-Oxododecanoyl-CoA  (cytosol)
   Genes: HFBJIN_01740 or HFBJIN_05825 or HFBJIN_19555

16. (S)-Hydroxydecanoyl-CoA:NAD+ oxidoreductase (rxn03244_c0), EC 1.1.1.35
   NAD + (S)-Hydroxydecanoyl-CoA ⇌ H+ + NADH + 3-Oxodecanoyl-CoA  (cytosol)
   Genes: HFBJIN_01740 or HFBJIN_05825 or HFBJIN_19555

17. (S)-Hydroxyoctanoyl-CoA:NAD+ oxidoreductase (rxn03246_c0), EC 1.1.1.35
   NAD + (S)-Hydroxyoctanoyl-CoA ⇌ H+ + NADH + 3-Oxooctanoyl-CoA  (cytosol)
   Genes: HFBJIN_01740 or HFBJIN_05825 or HFBJIN_19555

18. 3alpha,7alpha,24-trihydroxy-5beta-cholestanoyl-CoA:NAD+ oxidoreductase (rxn03287_c0), EC 1.1.1.35
   NAD + 3alpha,7alpha,24-Trihydroxy-5beta-cholestanoyl-CoA ⇌ H+ + NADH + 3alpha,7alpha-Dihydroxy-5beta-24-oxocholestanoyl-CoA  (cytosol)
   Genes: HFBJIN_01740 or HFBJIN_19555

19. 3alpha,7alpha,12alpha,24-tetrahydroxy-5beta-cholestanoyl-CoA:NAD+ oxidoreductase (rxn03289_c0), EC 1.1.1.35
   NAD + 3alpha,7alpha,12alpha,24-Tetrahydroxy-5beta-cholestanoyl-CoA ⇌ H+ + NADH + 3alpha,7alpha,12alpha-Trihydroxy-5beta-24-oxocholestanoyl-CoA  (cytosol)
   Genes: HFBJIN_01740 or HFBJIN_19555

20. 3alpha,7alpha,12alpha,24-tetrahydroxy-5beta-cholestanoyl-CoA:NAD+ oxidoreductase (rxn15495_c0), EC 1.1.1.35
   NAD + (24R,25R)-3alpha,7alpha,12alpha,24-Tetrahydroxy-5beta-cholestan-26- oyl-CoA ⇌ H+ + NADH + 3alpha,7alpha,12alpha-Trihydroxy-5beta-24-oxocholestanoyl-CoA  (cytosol)
   Genes: HFBJIN_01740 or HFBJIN_19555

21. (3S)-3-Hydroxyacyl-CoA:NAD+ oxidoreductase (rxn03860_c0), EC 1.1.1.35
   NAD + (Hydroxymethylphenyl)succinyl-CoA ⇌ H+ + NADH + Benzoylsuccinyl-CoA  (cytosol)
   Genes: HFBJIN_01740 or HFBJIN_19555

22. (S)-3-hydroxyacyl-CoA:NAD+ oxidoreductase (rxn04750_c0), EC 1.1.1.35
   H+ + NADH + 3-Oxoadipyl-CoA → NAD + (3S)-3-Hydroxyadipyl-CoA  (cytosol)
   Genes: HFBJIN_01740 or HFBJIN_19555

23. (3S)-3-Hydroxyacyl-CoA:NAD+ oxidoreductase (rxn06037_c0), EC 1.1.1.35
   NAD + (S)-3-Hydroxyacyl-CoA ⇌ H+ + NADH + 3-Oxoacyl-CoA  (cytosol)
   Genes: HFBJIN_01740 or HFBJIN_05825 or HFBJIN_19555

24. (S)-3-Hydroxytetradecanoyl-CoA:NAD+ oxidoreductase (rxn06777_c0), EC 1.1.1.35
   H+ + NADH + 3-Oxotetradecanoyl-CoA → NAD + (S)-3-Hydroxytetradecanoyl-CoA  (cytosol)
   Genes: HFBJIN_01740 or HFBJIN_05825 or HFBJIN_19555

25. rxn07680 (rxn07680_c0), EC 1.1.1.35
   NAD + 3-Hydroxy-OPC8-CoA ⇌ H+ + NADH + 3-Oxo-OPC8-CoA  (cytosol)
   Genes: HFBJIN_01740 or HFBJIN_05825 or HFBJIN_19555

26. rxn07684 (rxn07684_c0), EC 1.1.1.35
   NAD + 3-Hydroxy-OPC6-CoA ⇌ H+ + NADH + 3-Oxo-OPC6-CoA  (cytosol)
   Genes: HFBJIN_01740 or HFBJIN_05825 or HFBJIN_19555

27. rxn07688 (rxn07688_c0), EC 1.1.1.35
   NAD + 3-Hydroxy-OPC4-CoA ⇌ H+ + NADH + 3-Oxo-OPC4-CoA  (cytosol)
   Genes: HFBJIN_01740 or HFBJIN_05825 or HFBJIN_19555

28. 3-hydroxy-5-methylhex-4-enoyl-CoA:NAD+ oxidoreductase (rxn07883_c0), EC 1.1.1.35
   NAD + 3-Hydroxy-5-methylhex-4-enoyl-CoA ⇌ H+ + NADH + 5-Methyl-3-oxo-4-hexenoyl-CoA  (cytosol)
   Genes: HFBJIN_01740 or HFBJIN_19555

29. 3-hydroxyacyl-CoA dehydrogenase (3-oxooctadecanoyl-CoA) (rxn08700_c0), EC 1.1.1.35
   NAD + (S)-3-Hydroxyoctadecanoyl-CoA → H+ + NADH + 3-Oxostearoyl-CoA  (cytosol)
   Genes: HFBJIN_01740 or HFBJIN_19555

30. (S)-alpha-hydroxyglutarate dehydrogenase (rxn10432_c0), EC 1.1.1.399
   NAD + (S)-2-Hydroxyglutarate ⇌ H+ + NADH + 2-Oxoglutarate  (cytosol)
   Genes: HFBJIN_08140

31. rxn11732 (rxn11732_c0), EC 1.1.1.399
   NAD + 2-Hydroxyglutarate ⇌ H+ + NADH + 2-Oxoglutarate  (cytosol)
   Genes: HFBJIN_08140

32. KETOGLUTREDUCT-RXN (rxn15726_c0), EC 1.1.1.399
   NAD + (R)-2-Hydroxyglutarate ⇌ H+ + NADH + 2-Oxoglutarate  (cytosol)
   Genes: HFBJIN_08140

33. 3-Hydroxy-2-methylpropanoate:NAD+ oxidoreductase (rxn15510_c0), EC 1.1.1.35
   NAD + (2R)-3-hydroxy-2-methylpropanoate ⇌ H+ + NADH + (2S)-2-methyl-3-oxopropanoate  (cytosol)
   Genes: HFBJIN_01740 or HFBJIN_19555